One subsystem of lb-wt_exponential_phaseContext_Model (extrevaro/e-merlin), a genome-scale metabolic model of Pseudomonas putida KT2440: 9 reactions and 17 genes.
The model file names no subsystems; reactions are grouped by the subsystem or pathway that their identifiers have in BiGG, VMH, KEGG or MetaCyc, so a group may be only a fragment of its pathway.

1. Fumarase, EC 4.2.1.2
   Fumarate + H2O <=> L-Malate  (cytosol)
   Genes: PP_0897 or PP_0944 or PP_1755

2. Malate dehydrogenase, EC 1.1.1.299, 1.1.1.37
   L-Malate + Nicotinamide adenine dinucleotide <=> H+ + Oxaloacetate + Nicotinamide adenine dinucleotide - reduced  (cytosol)
   Genes: PP_0654

3. Citrate synthase, EC 2.3.3.1, 2.3.3.16, 2.3.3.3
   Acetyl-CoA + H2O + Oxaloacetate => Citrate + Coenzyme A + H+  (cytosol)
   Genes: PP_4194

4. Aconitase (half-reaction A, Citrate hydro-lyase), EC 4.2.1.3
   Citrate <=> Cis-Aconitate + H2O  (cytosol)
   Genes: PP_2112 or PP_2339

5. Aconitase (half-reaction B, Isocitrate hydro-lyase), EC 4.2.1.3
   Cis-Aconitate + H2O <=> Isocitrate  (cytosol)
   Genes: PP_2112 or PP_2339

6. Isocitrate dehydrogenase (NADP), EC 1.1.1.42
   Isocitrate + Nicotinamide adenine dinucleotide phosphate <=> 2-Oxoglutarate + CO2 + Nicotinamide adenine dinucleotide phosphate - reduced  (cytosol)
   Genes: PP_4011 or PP_4012

7. 2-Oxogluterate dehydrogenase, EC 1.2.1.52, 1.2.4.2, 1.8.1.4
   2-Oxoglutarate + Coenzyme A + Nicotinamide adenine dinucleotide => CO2 + Nicotinamide adenine dinucleotide - reduced + Succinyl-CoA  (cytosol)
   Genes: PP_4187 and PP_4188 and PP_4189

8. Succinyl-CoA synthetase (ADP-forming), EC 6.2.1.5
   ATP C10H12N5O13P3 + Coenzyme A + Succinate <=> ADP C10H12N5O10P2 + Phosphate + Succinyl-CoA  (cytosol)
   Genes: PP_4185 and PP_4186

9. Malate dehydrogenase (ubiquinone 8 as acceptor)
   L-Malate + Ubiquinone-8 => Oxaloacetate + Ubiquinol-8  (cytosol)
   Genes: PP_0751 or PP_1251 or PP_2925

Genes: PP_2112, PP_2339, PP_4194, PP_0897, PP_0944, PP_1755, PP_4011, PP_4012, PP_0654, PP_0751, PP_1251, PP_2925, PP_4185, PP_4186, PP_4187, PP_4188, PP_4189

Subsystem: Citric Acid Cycle